blankName (saracardoso/Metabolic_Models): Bile acid biosynthesis (part 1 of 2)
Organism: Homo sapiens
230 reactions and 97 genes.

reaction | equation | compartment | EC | gene rule | PMID
MAR01581 | cholesterol + H+ + NADPH + O2 => 7alpha-hydroxycholesterol + H2O + NADP+ | endoplasmic reticulum | 1.14.13.17 | CYP7A1 | 1591235, 2106520, 7288293 Closed in the default model.
MAR01584 | 7alpha-hydroxycholesterol + NAD+ => 7alpha-hydroxycholest-4-en-3-one + H+ + NADH | endoplasmic reticulum | 1.1.1.181 | HSD3B7 | - Closed in the default model.
MAR01589 | 7alpha-hydroxycholest-4-en-3-one + H+ + NADPH + O2 => 7alpha,12alpha-dihydroxycholest-4-en-3-one + H2O + NADP+ | endoplasmic reticulum | 1.14.13.95 | CYP8B1 | 1591235, 6806291 Closed in the default model.
MAR01590 | 7alpha-hydroxycholest-4-en-3-one + H+ + NADH + O2 => 7alpha,12alpha-dihydroxycholest-4-en-3-one + H2O + NAD+ | endoplasmic reticulum | 1.14.13.95 | CYP8B1 | -
MAR02184: Cholest-5-Ene-3Beta, 7Alpha-Diol:NAD+ 3-Oxidoreductase Bile Acid Biosynthesis | 25-hydroxycholesterol + NADP+ <=> 7alpha-hydroxycholest-4-en-3-one + H+ + NADPH | endoplasmic reticulum | 1.1.1.181 | HSD3B7 | 12679481
MAR01585 | 7alpha-hydroxycholesterol + NADP+ => 7alpha-hydroxycholest-4-en-3-one + H+ + NADPH | endoplasmic reticulum | 1.1.1.181 | HSD3B7 | 12679481 Closed in the default model.
MAR01595 | 7alpha,12alpha-dihydroxycholest-4-en-3-one + H+ + NADPH => 7alpha,12alpha-dihydroxy-5beta-cholestan-3-one + NADP+ | cytosol | 1.3.1.3, 1.3.99.6 | AKR1D1 | 7508385 Closed in the default model.
MAR01598 | 7alpha,12alpha-dihydroxy-5beta-cholestan-3-one + H+ + NADH => 5beta-cholestan-3alpha,7alpha,12alpha-triol + NAD+ | cytosol | 1.1.1.50 | AKR1C4 | 1591235, 3459552 Closed in the default model.
MAR01604 | 5beta-cholestan-3alpha,7alpha,12alpha-triol + H+ + NADPH + O2 => 5beta-cholestane-3alpha,7alpha,12alpha,26-tetrol + H2O + NADP+ | cytosol | 1.14.13.15 | CYP27A1 | 1591235, 271969, 4026854, 7077149 Closed in the default model.
MAR01608 | 5beta-cholestane-3alpha,7alpha,12alpha,26-tetrol + NAD+ => 3alpha,7alpha,12alpha-trihydroxy-5beta-cholestan-26-al + H+ + NADH | cytosol | 1.14.13.15 | CYP27A1 | 1591235, 6338006 Closed in the default model.
MAR01611 | 3alpha,7alpha,12alpha-trihydroxy-5beta-cholestan-26-al + H2O + NAD+ => 3alpha,7alpha,12alpha-trihydroxy-5beta-cholestanate + 2 H+ + NADH | cytosol | 1.14.13.15 | CYP27A1 | 1591235, 5723340, 5914340 Closed in the default model.
MAR01627 | 3alpha,7alpha,12alpha-trihydroxy-5beta-cholestanate + ATP + CoA => 25(R)THCA-CoA + AMP + PPi | cytosol | 6.2.1.7 | SLC27A5 or SLC27A2 | 10479480, 10749848, 11980911
MAR03815: Aldehyde Dehydrogenase (NAD+) | 3alpha,7alpha,12alpha-trihydroxy-5beta-cholestanate + 2 H+ + NADH => H2O + NAD+ + 3alpha,7alpha,12alpha-trihydroxy-5beta-cholestan-27-al | cytosol | 1.2.1.3 | ALDH3A1 or ALDH9A1 | 1591235 Closed in the default model.
MAR03210: RE2626C | H2O + NADP+ + 3alpha,7alpha,12alpha-trihydroxy-5beta-cholestan-27-al => 3alpha,7alpha,12alpha-trihydroxy-5beta-cholestanate + 2 H+ + NADPH | cytosol | - | - | 9210654, 9660774 Closed in the default model.
MAR01803 | 3alpha,7alpha,12alpha-trihydroxy-5beta-cholestan-26-al + H+ + NADH => 5beta-cholestane-3alpha,7alpha,12alpha,27-tetraol + NAD+ | cytosol | 1.14.13.15 | CYP27A1 | 9660774 Closed in the default model.
MAR01804 | 5beta-cholestane-3alpha,7alpha,12alpha,27-tetraol + H+ + NADPH + O2 => 5beta-cholestane-3alpha,7alpha,12alpha,27,27-pentaol + H2O + NADP+ | cytosol | 1.14.13.- | CYP2E1 or CYP27A1 | 9210654, 9660774 Closed in the default model.
MAR03774: RE3252C | 5beta-cholestane-3alpha,7alpha,12alpha,27,27-pentaol => H2O + 3alpha,7alpha,12alpha-trihydroxy-5beta-cholestan-27-al | cytosol | - | - | 9210654, 9660774 Closed in the default model.
MAR03766: RE3251C | 5beta-cholestane-3alpha,7alpha,12alpha,26-tetrol + H+ + NADPH + O2 => 5beta-cholestane-3alpha,7alpha,12alpha,27,27-pentaol + H2O + NADP+ | cytosol | - | - | 9210654, 9660774 Closed in the default model.
MAR01599 | 7alpha,12alpha-dihydroxy-5beta-cholestan-3-one + H+ + NADPH => 5beta-cholestan-3alpha,7alpha,12alpha-triol + NADP+ | cytosol | 1.1.1.50, 1.1.1.213 | AKR1C2 or AKR1C1 or AKR1C3 or AKR1C4 | 1591235, 3459552 Closed in the default model.
MAR01605 | 5beta-cholestan-3alpha,7alpha,12alpha-triol + H+ + NADPH + O2 => 5beta-cholestane-3alpha,7alpha,12alpha,26-tetrol + H2O + NADP+ | mitochondria | 1.14.13.15 | CYP27A1 | 1708392, 2019602, 9660774 Closed in the default model.
MAR01609 | 5beta-cholestane-3alpha,7alpha,12alpha,26-tetrol + NAD+ => 3alpha,7alpha,12alpha-trihydroxy-5beta-cholestan-26-al + H+ + NADH | mitochondria | 1.14.13.15 | CYP27A1 | - Closed in the default model.
MAR01613 | 3alpha,7alpha,12alpha-trihydroxy-5beta-cholestan-26-al + NADH + O2 => 3alpha,7alpha,12alpha-trihydroxy-5beta-cholestanate + H2O + NAD+ | mitochondria | 1.14.13.15 | CYP27A1 | - Closed in the default model.
MAR03214: RE2626M | 3alpha,7alpha,12alpha-trihydroxy-5beta-cholestan-27-al + H2O + NADP+ <=> 3alpha,7alpha,12alpha-trihydroxy-5beta-cholestanate + 2 H+ + NADPH | mitochondria | - | CYP27A1 | 9210654, 9660774
MAR03817: Aldehyde Dehydrogenase (NAD+) | 3alpha,7alpha,12alpha-trihydroxy-5beta-cholestanate + 2 H+ + NADH => 3alpha,7alpha,12alpha-trihydroxy-5beta-cholestan-27-al + H2O + NAD+ | mitochondria | 1.2.1.3 | ALDH2 or ALDH1B1 or ALDH7A1 | 1591235 Closed in the default model.
MAR01806 | 3alpha,7alpha,12alpha-trihydroxy-5beta-cholestan-27-al + H+ + NADH <=> 5beta-cholestane-3alpha,7alpha,12alpha,27-tetraol + NAD+ | mitochondria | 1.14.13.15 | CYP27A1 | 9660774
MAR01802 | 5beta-cholestan-3alpha,7alpha,12alpha-triol + H+ + NADPH + O2 <=> 5beta-cholestane-3alpha,7alpha,12alpha,27-tetraol + H2O + NADP+ | mitochondria | 1.14.13.- | CYP2E1 or CYP27A1 | 9660774, 9660774, 9210654
MAR01805 | 5beta-cholestane-3alpha,7alpha,12alpha,27-tetraol + H+ + NADPH + O2 => 5beta-cholestane-3alpha,7alpha,12alpha,27,27-pentaol + H2O + NADP+ | mitochondria | 1.14.13.- | CYP2E1 or CYP27A1 | 9210654, 9660774 Closed in the default model.
MAR01807 | 3alpha,7alpha,12alpha-trihydroxy-5beta-cholestan-27-al + H2O => 5beta-cholestane-3alpha,7alpha,12alpha,27,27-pentaol | mitochondria | 1.14.13.15 | CYP27A1 | 9210654, 9660774 Closed in the default model.
MAR01614 | 3alpha,7alpha,12alpha-trihydroxy-5beta-cholestan-26-al + NADPH + O2 => 3alpha,7alpha,12alpha-trihydroxy-5beta-cholestanate + H2O + NADP+ | mitochondria | 1.14.13.15 | CYP27A1 | 1708392, 9660774 Closed in the default model.
MAR01610 | 5beta-cholestane-3alpha,7alpha,12alpha,26-tetrol + NADP+ => 3alpha,7alpha,12alpha-trihydroxy-5beta-cholestan-26-al + H+ + NADPH | mitochondria | 1.14.13.15 | CYP27A1 | 1708392, 9660774 Closed in the default model.
MAR03209: RE2625M | 5beta-cholestane-3alpha,7alpha,12alpha,26-tetrol + NAD+ => 3alpha,7alpha,12alpha-trihydroxy-5beta-cholestan-27-al + H+ + NADH | mitochondria | 1.14.13.67 | CYP27A1 | 9660774 Closed in the default model.
MAR03768: RE3251M | 5beta-cholestane-3alpha,7alpha,12alpha,26-tetrol + H+ + NADPH + O2 => 5beta-cholestane-3alpha,7alpha,12alpha,27,27-pentaol + H2O + NADP+ | mitochondria | - | CYP27A1 | 9210654, 9660774 Closed in the default model.
MAR01624 | 3alpha,7alpha,12alpha-trihydroxy-5beta-cholestanate + ATP + CoA => 25(R)THCA-CoA + AMP + PPi | endoplasmic reticulum | 6.2.1.7 | SLC27A5 or SLC27A2 | 10198260, 3183523, 8301225
MAR01625 | 3alpha,7alpha,12alpha-trihydroxy-5beta-cholestanate + ATP + CoA => 25(R)THCA-CoA + AMP + PPi | peroxisome | 6.2.1.7 | SLC27A5 or SLC27A2 | -
MAR01632 | 25(R)THCA-CoA => 25(S)THCA-CoA | peroxisome | 5.1.99.4 | AMACR | 11864182, 11060344, 10709654, 11060344, 11060344
MAR01638 | 25(S)THCA-CoA + FADH2 + O2 => 3alpha,7alpha,12alpha-trihydroxy-5beta-cholest-24-enoyl-CoA + FAD + 2 H2O | peroxisome | 1.3.3.6, 1.17.99.- | ACOX3 or ACOX1 | -
MAR01642 | 3alpha,7alpha,12alpha-trihydroxy-5beta-cholest-24-enoyl-CoA + H2O => (24R,25R)3alpha,7alpha,12alpha,24-tetrahydroxy-5beta-cholestanoyl-CoA | peroxisome | 4.2.1.107 | ACAA1 and EHHADH and HSD17B4 | 8902629
MAR01646 | (24R,25R)3alpha,7alpha,12alpha,24-tetrahydroxy-5beta-cholestanoyl-CoA + NAD+ => 3alpha,7alpha,12alpha-trihydroxy-5beta-24-oxocholestanoyl-CoA + H+ + NADH | peroxisome | 1.1.1.35, 1.1.1.211 | ACAA1 and EHHADH and HSD17B4 | 11330072
MAR01652 | 3alpha,7alpha,12alpha-trihydroxy-5beta-24-oxocholestanoyl-CoA + CoA => choloyl-CoA + propanoyl-CoA | peroxisome | 2.3.1.176, 2.3.1.16 | ACAA1 or SCP2 or MYO5B | 1121274, 11356164, 6378901
MAR01663 | choloyl-CoA + H2O => cholate + CoA + H+ | peroxisome | 3.1.2.27 | ACOT8 | 11454857, 10944470, 10817395, 11673457
MAR01667 | choloyl-CoA + taurine => CoA + taurocholate | peroxisome | 2.3.1.65 | BAAT | 10884298, 12239217, 12543708, 15026425, 3741411, 6884990
MAR00083: Bile Acid Coenzyme A: Amino Acid N-Acyltransferase | choloyl-CoA + glycine => CoA + glycocholate | peroxisome | 2.3.1.65 | BAAT | - Closed in the default model.
MAR01458: Hydroxysteroid (17-Beta) Dehydrogenase 4 | 3alpha,7alpha,12alpha-trihydroxy-5beta-cholest-24-enoyl-CoA + H+ + NADPH + O2 => 3alpha,7alpha,12alpha-trihydroxy-5beta-24-oxocholestanoyl-CoA + H2O + NADP+ | peroxisome | 3.10.1.1 | HSD17B4 | -
MAR01639 | 25(S)THCA-CoA + O2 => 3alpha,7alpha,12alpha-trihydroxy-5beta-cholest-24-enoyl-CoA + H2O2 | peroxisome | 1.3.3.6, 1.17.99.- | ACOX3 or ACOX1 | 11356170, 8943006
MAR01635 | 25(R)THCA-CoA => 25(S)THCA-CoA | mitochondria | 5.1.99.4 | AMACR | 11864182, 11060344, 10709654, 11060344, 11060344
MAR01637 | 25(S)THCA-CoA + O2 => 3alpha,7alpha,12alpha-trihydroxy-5beta-cholest-24-enoyl-CoA + H2O2 | mitochondria | 1.3.3.6, 1.17.99.- | ACOX3 or ACOX1 | 10709654
MAR01653 | 3alpha,7alpha,12alpha-trihydroxy-5beta-24-oxocholestanoyl-CoA + CoA => choloyl-CoA + propanoyl-CoA | mitochondria | 2.3.1.176, 2.3.1.16 | ACAA1 or SCP2 or MYO5B | 1121274, 11356164, 6378901
MAR01662 | choloyl-CoA + H2O => cholate + CoA + H+ | mitochondria | 3.1.2.27 | ACOT8 | 11454857, 10944470, 10817395, 11673457
MAR03799 | H2O + propanoyl-CoA => CoA + H+ + propanoate | mitochondria | 3.1.2.2 | ACOT7 or ACOT2 or BAAT or ACOT4 or ACOT1 or ACOT6 | 11013297, 11013297 Closed in the default model.
MAR01659 | ATP [cytosol] + choloyl-CoA [cytosol] + H2O [cytosol] => ADP [cytosol] + choloyl-CoA [peroxisome] + H+ [cytosol] + Pi [cytosol] | several | - | IDH3G or PDZD4 or ABCD1 or SLC6A8 or PNCK or DUSP9 or SSR4 or SRPK3 or BCAP31 or PLXNB3 or L1CAM | 18619829 Closed in the default model.
MAR01660 | choloyl-CoA + H2O => cholate + CoA + H+ | cytosol | 3.1.2.27 | ACOT8 | 10884298 Closed in the default model.
MAR01830 | cholate + H2O + NADP+ => 3alpha,12alpha-dihydroxy-5beta-cholanate + H+ + NADPH + O2 | cytosol | 1.14.13.17 | CYP7A1 | 12393855, 11344576 Closed in the default model.
MAR01832 | 3alpha,12alpha-dihydroxy-5beta-cholanate + ATP + CoA <=> AMP + deoxycholoyl-CoA + PPi | cytosol | 6.2.1.7 | SLC27A5 or SLC27A2 | 6639941
MAR01835 | CoA + H+ + taurodeoxycholate <=> deoxycholoyl-CoA + taurine | cytosol | 2.3.1.65 | BAAT | 11980911, 11980911, 10884298
MAR10069 | deoxycholoyl-CoA + glycine => CoA + glycodeoxycholate | cytosol | - | - | - Closed in the default model.
MAR12242: Glycodeoxycholic acid sulfotransferase | glycodeoxycholate + PAPS => H+ + PAP + Glycodeoxycholic acid 3-sulfate | cytosol | 2.8.2.14 | SULT2A1 | 16949895, 19131563, 25210150 Closed in the default model.
MAR01843 | PAPS + taurolithocholate <=> H+ + PAP + sulfotaurolithocholate | cytosol | 2.8.2.14 | SULT2A1 | -
MAR01668 | choloyl-CoA + taurine => CoA + taurocholate | cytosol | 2.3.1.65 | BAAT | 10884298, 12239217, 12543708, 15026425, 3741411, 6884990 Closed in the default model.
MAR12286: Taurocholic acid sulfotransferase | PAPS + taurocholate => H+ + PAP + Taurocholic acid 3-sulfate | cytosol | 2.8.2.14 | SULT2A1 | 16949895, 19131563, 25210150 Closed in the default model.
MAR01723 | chenodeoxycholoyl-CoA + taurine => CoA + taurochenodeoxycholate | cytosol | 2.3.1.65 | BAAT | 12810727, 6884990 Closed in the default model.
MAR12289: Taurochenodeoxycholic acid 6alpha-hydroxylase | NADPH + O2 + taurochenodeoxycholate => H2O + NADP+ + Taurohyocholic acid; N-(3alpha,6alpha,7alpha-Trihydroxy-5beta-cholan-24-oyl)taurine | cytosol | 1.14.13.97 | CYP3A4 | 10216279, 17263554 Closed in the default model.
MAR12290: Taurochenodeoxycholic acid sulfotransferase | PAPS + taurochenodeoxycholate => H+ + PAP + Taurochenodeoxycholic acid 3-sulfate | cytosol | 2.8.2.14 | SULT2A1 | 16949895, 19131563, 25210150 Closed in the default model.
MAR01841 | AMP + H+ + PPi + taurolithocholate <=> ATP + lithocholate + taurine | cytosol | 6.2.1.-, 2.3.1.65 | BAAT | 11980911, 11980911
MAR01838 | 2 H+ + lithocholate + NADPH + O2 => H2O + hyodeoxycholate + NADP+ | cytosol | 1.14.13.97 | CYP3A4 | -
MAR12254: UDP-Glucuronosyltransferase (UGT) cytosolic (hyodeoxycholic acid) | hyodeoxycholate + UDP-glucuronate => H+ + UDP + Hyodeoxycholic acid-24glucuronide, HDCA-24G | cytosol | 2.4.1.17 | UGT2A3 or UGT2A1 or UGT1A3 | 10529008, 8244999, 21995321, 23756265 Closed in the default model.
MAR12258: UDP-Glucuronosyltransferase (UGT) cytosolic (hyodeoxycholic acid) | hyodeoxycholate + UDP-glucuronate => H+ + UDP + Hyodeoxycholic acid-6glucuronide, HDCA-6G | cytosol | 2.4.1.17 | UGT2A3 or UGT2B4 or UGT2B7 or UGT2A1 | 10529008, 8244999, 23756265 Closed in the default model.
MAR10121 | ATP + CoA + hyodeoxycholate => AMP + H+ + PPi + hyodeoxycholoyl-CoA | cytosol | 6.2.1.7 | - | -
MAR10122 | H2O + hyodeoxycholoyl-CoA => CoA + hyodeoxycholate | cytosol | - | - | - Closed in the default model.
MAR10123 | taurine + hyodeoxycholoyl-CoA => CoA + H+ + tauro-hyodeoxycholic acid | cytosol | - | - | - Closed in the default model.
MAR10124 | glycine + hyodeoxycholoyl-CoA => CoA + H+ + glycohyodeoxycholic acid | cytosol | - | - | -
MAR01839 | H+ + lithocholate + NADPH + O2 => 3alpha,12alpha-dihydroxy-5beta-cholanate + H2O + NADP+ | cytosol | 1.14.13.95 | CYP8B1 | 11980911 Closed in the default model.
MAR01834 | 3alpha,12alpha-dihydroxy-5beta-cholanate + glycine + H+ => glycodeoxycholate + H2O | cytosol | 3.5.1.24 | - | - Closed in the default model.
MAR12154: 3-dehydro-deoxycholic acid formation | 3alpha,12alpha-dihydroxy-5beta-cholanate + H+ + NADPH + O2 => 2 H2O + NADP+ + 3-dehydro-Deoxycholate | cytosol | 1.14.13.97 | CYP3A4 | 15708356, 17263554 Closed in the default model.
MAR12187: UDP-Glucuronosyltransferase (UGT) cytosolic (deoxycholic acid) | 3alpha,12alpha-dihydroxy-5beta-cholanate + UDP-glucuronate => UDP + Deoxycholic acid-24glucuronide, CDA-24G | cytosol | 2.4.1.17 | UGT2B7 or UGT2A1 | 23756265, 21995321 Closed in the default model.
MAR12191: UDP-Glucuronosyltransferase (UGT) cytosolic (deoxycholic acid) | 3alpha,12alpha-dihydroxy-5beta-cholanate + UDP-glucuronate => UDP + Deoxycholic acid-3glucuronide, CDA-3G | cytosol | 2.4.1.17 | UGT2B7 or UGT2A1 | 23756265, 21995321 Closed in the default model.
MAR12197: Deoxycholic acid sulfotransferase | 3alpha,12alpha-dihydroxy-5beta-cholanate + PAPS => H+ + PAP + Deoxycholic acid 3-sulfate | cytosol | 2.8.2.14 | SULT2A1 | 16949895, 19131563, 25210150 Closed in the default model.
MAR01844 | AMP + glycolithocholate + H+ + PPi <=> ATP + glycine + lithocholate | cytosol | 6.2.1.-, 2.3.1.65 | BAAT | 11980911, 11980911
MAR01670 | choloyl-CoA + glycine => CoA + glycocholate | cytosol | 2.3.1.65 | BAAT | 10884298, 12239217, 12543708, 15026425, 3741411, 6884990
MAR12236: Glycocholic acid sulfotransferase | glycocholate + PAPS => H+ + PAP + Glycocholic acid 3-sulfate | cytosol | 2.8.2.14 | SULT2A1 | 16949895, 19131563, 25210150 Closed in the default model.
MAR01722 | chenodeoxycholoyl-CoA + glycine => CoA + glycochenodeoxycholate | cytosol | 2.3.1.65 | BAAT | 12810727, 6884990 Closed in the default model.
MAR12239: Glycochenodeoxycholic acid sulfotransferase | glycochenodeoxycholate + PAPS => H+ + PAP + Glycochenodeoxycholic acid 3-sulfate | cytosol | 2.8.2.14 | SULT2A1 | 16949895, 19131563, 25210150 Closed in the default model.
MAR10446: Formation of Glycoursodeoxycholate | glycine + Ursodeoxycholyl Coenzyme A => CoA + glycoursodeoxycholate | cytosol | - | BAAT | 11344576, 6631218
MAR10452: Transport of Bile Acid, Glycoursodeoxycholate, Active Transport | ATP [cytosol] + glycoursodeoxycholate [cytosol] + H2O [cytosol] => ADP [cytosol] + glycoursodeoxycholate [extracellular] + H+ [cytosol] + Pi [cytosol] | several | - | ABCB11 or ABCC3 or ABCC11 | 19498215
MAR12245: Glycoursodeoxycholic acid sulfotransferase | glycoursodeoxycholate + PAPS => H+ + PAP + Glycoursodeoxycholic acid 3-sulfate | cytosol | 2.8.2.14 | SULT2A1 | 16949895, 19131563, 25210150 Closed in the default model.
MAR10108 | glycine + hyocholoyl-CoA => CoA + H+ + glycohyocholic acid | cytosol | - | - | 12810727, 6884990
MAR10114 | glycine + dehydrocholoyl-CoA => CoA + H+ + glycodehydrocholic acid | cytosol | - | - | 12810727, 6884990
MAR10131 | glycine + ursodeoxycholoyl-CoA => CoA + glycoursodeoxycholate | cytosol | - | - | - Closed in the default model.
MAR12158: 3-dehydro-lithocholic acid formation | H+ + lithocholate + NADPH + O2 => 2 H2O + NADP+ + 3-dehydro-Lithocholate | cytosol | 1.14.13.97 | CYP3A4 | 15708356, 17263554 Closed in the default model.
MAR12272: UDP-Glucuronosyltransferase (UGT) cytosolic (lithocholic acid) | lithocholate + UDP-glucuronate => UDP + Lithocholic acid-24glucuronide, CDCA-24G | cytosol | 2.4.1.17 | UGT2A3 or UGT2B7 or UGT2A1 or UGT1A3 | 17058234, 23756265, 25210150 Closed in the default model.
MAR12276: UDP-Glucuronosyltransferase (UGT) cytosolic (lithocholic acid) | lithocholate + UDP-glucuronate => UDP + Lithocholic acid-3glucuronide, CDCA-3G | cytosol | 2.4.1.17 | UGT2A3 or UGT2B7 or UGT2A1 | 17058234, 23756265, 25210150, 16749861, 10529008, 21995321 Closed in the default model.
MAR12282: Lithocholic acid sulfotransferase | lithocholate + PAPS => H+ + PAP + Lithocholic acid 3-sulfate | cytosol | 2.8.2.14 | SULT2A1 | 16949895, 19131563, 25210150 Closed in the default model.
MAR10445: Formation of Tauroursodeoxycholate | taurine + Ursodeoxycholyl Coenzyme A => CoA + tauroursodeoxycholate | cytosol | - | BAAT | 11344576, 6631218 Closed in the default model.
MAR10451: Transport of Bile Acid, Tauroursodeoxycholate, Active Transport | ATP [cytosol] + H2O [cytosol] + tauroursodeoxycholate [cytosol] => ADP [cytosol] + H+ [cytosol] + Pi [cytosol] + tauroursodeoxycholate [extracellular] | several | - | ABCB11 or ABCC3 or ABCC11 | 19498215
MAR12299: Tauroursodeoxycholic acid sulfotransferase | PAPS + tauroursodeoxycholate => H+ + PAP + Tauroursodeoxycholic acid 3-sulfate | cytosol | 2.8.2.14 | SULT2A1 | 16949895, 19131563, 25210150 Closed in the default model.
MAR10099 | taurine + omega-muricholoyl-CoA => CoA + H+ + tauro-omega-muricholic acid | cytosol | - | - | 12810727, 6884990
MAR10107 | taurine + hyocholoyl-CoA => CoA + H+ + taurohyocholic acid | cytosol | - | - | 12810727, 6884990
MAR10113 | taurine + dehydrocholoyl-CoA => CoA + H+ + taurodehydrocholic acid | cytosol | - | - | 12810727, 6884990
MAR10130 | taurine + ursodeoxycholoyl-CoA => CoA + tauroursodeoxycholate | cytosol | - | - | -
MAR12145: 3-dehydrocholic acid formation | cholate + H+ + NADPH + O2 => 2 H2O + NADP+ + 3-Dehydrocholic acid; 3oxo-7alpha,12alpha-Dihydroxy-5beta-cholan-24-oic acid | cytosol | 1.14.13.97 | CYP3A4 | 15708356, 17263554 Closed in the default model.
MAR12167: UDP-Glucuronosyltransferase (UGT) cytosolic (cholic acid) | cholate + UDP-glucuronate => UDP + Cholic acid-24glucuronide, CA-24G | cytosol | 2.4.1.17 | UGT2A1 | 10529008, 8244999, 21995321, 23756265 Closed in the default model.
MAR12173: Cholic acid sulfotransferase | cholate + PAPS => H+ + PAP + Cholic acid 3-sulfate | cytosol | 2.8.2.14 | SULT2A1 | 16949895, 19131563, 25210150 Closed in the default model.
MAR01673 | 7alpha-hydroxycholest-4-en-3-one + H+ + NADPH => 7alpha-hydroxy-5beta-cholestan-3-one + NADP+ | cytosol | 1.3.1.3, 1.3.99.6 | AKR1D1 | 7508385 Closed in the default model.
MAR01676 | 7alpha-hydroxy-5beta-cholestan-3-one + H+ + NADPH => 5beta-cholestane-3alpha,7alpha-diol + NADP+ | cytosol | 1.1.1.213, 1.1.1.50 | AKR1C2 or AKR1C1 or AKR1C3 or AKR1C4 | 1554355, 1591235, 3459552 Closed in the default model.
MAR01681 | 5beta-cholestane-3alpha,7alpha-diol + H+ + NADPH + O2 => 5beta-cholestane-3alpha,7alpha,26-triol + H2O + NADP+ | cytosol | 1.14.13.15 | CYP27A1 | 1708392, 2019602, 9660774 Closed in the default model.
MAR02935: RE1826C | 5beta-cholestane-3alpha,7alpha-diol + H+ + NADPH + O2 => H2O + NADP+ + 5beta-cholestane-3alpha,7alpha,27-triol | cytosol | 1.1.1.1 | - | 11454857 Closed in the default model.
MAR02883: RE1804C | NAD+ + 5beta-cholestane-3alpha,7alpha,27-triol => 3alpha,7alpha-dihydroxy-5beta-cholestan-26-al + H+ + NADH | cytosol | 1.5.3.11 | - | 9660774 Closed in the default model.
MAR01684 | 3alpha,7alpha-dihydroxy-5beta-cholestan-26-al + H+ + NADH => 5beta-cholestane-3alpha,7alpha,26-triol + NAD+ | cytosol | 1.1.1.1 | ADHFE1 or ADH6 or ADH1A or ADH7 or ADH1B or ADH5 or ADH4 or ADH1C | 5487878, 6338006, 6379302 Closed in the default model.
MAR01692 | 3alpha,7alpha-dihydroxy-5beta-cholestan-26-al + H2O + NAD+ => 3alpha,7alpha-dihydroxy-5beta-cholestanate + 2 H+ + NADH | cytosol | 1.2.1.3 | ALDH3A2 or ALDH2 or ALDH1B1 or ALDH9A1 or ALDH7A1 | 11182138, 8155713, 9538213 Closed in the default model.
MAR01697 | 3alpha,7alpha-dihydroxy-5beta-cholestanate + ATP + CoA => 25(R)DHCA-CoA + AMP + PPi | cytosol | 6.2.1.28, 6.2.1.7 | SLC27A5 or SLC27A2 | 10479480, 10749848, 11980911
MAR02941: Propionyl Coenzyme A C2-Trimethyltridecanoyltransferase | 25(R)DHCA-CoA + CoA + O2 => chenodeoxycholoyl-CoA + H2O + propanoyl-CoA | cytosol | 2.3.1.154 | - | 10706581 Closed in the default model.
MAR01718 | chenodeoxycholoyl-CoA + H2O => chenodiol + CoA + H+ | cytosol | 3.1.2.2 | ACOT7 or ACOT2 or BAAT or ACOT4 or ACOT1 or ACOT6 | 11673457, 11454857, 10944470, 10817395 Closed in the default model.
MAR01726 | AMP + chenodeoxycholoyl-CoA + PPi <=> ATP + chenodiol + CoA | cytosol | 6.2.1.7 | SLC27A5 or SLC27A2 | 10749848, 10884298, 15026425, 438652, 6173037
MAR01729 | chenodiol + PAPS => H+ + PAP + sulfochenodeoxycholate | cytosol | 2.8.2.14 | SULT2A1 | -
MAR01730 | H2O + sulfochenodeoxycholate => chenodiol + H+ + sulfate | cytosol | 3.1.6.2 | STS | 1606923, 10049998 Closed in the default model.
MAR02889: RE1807C | 3alpha,7alpha-dihydroxy-5beta-cholestan-26-al + H2O + NADP+ => 3alpha,7alpha-dihydroxy-5beta-cholestanate + 2 H+ + NADPH | cytosol | 5.3.3.8 | - | 9660774 Closed in the default model.